One subsystem of Path2Models BMID000000141356, a genome-scale metabolic model of Zymomonas mobilis subsp. pomaceae (strain ATCC 29192 / JCM 10191 / NBRC 13757 / NCIMB 11200 / NRRL B-4491): 42 reactions and 11 genes.
The model assigns no subsystems; reactions are grouped by the KEGG pathway of their KEGG reaction, so a group may be only a fragment of its pathway. Arrows are two-way because the pipeline did not curate directions.

1. Hexadecanoyl-[acyl-carrier protein]:malonyl-CoA C-acyltransferase(decarboxylating, oxoacyl- and enoyl-reducing), EC 1.3.1.9, 2.3.1.86
   H(+) + NADH(2-) + trans-Hexadec-2-enoyl-[acp] <-> NAD(+) + palmitoyl-[acyl-carrier protein]  (intracellular)
   Genes: Zymop_1463 or Zymop_1424

2. R07762, EC 2.3.1.179, 2.3.1.199, 2.3.1.41
   CO(2) + 3-Oxostearoyl-[acp] + holo-[acyl-carrier protein] <-> carboxyacetyl-[acyl-carrier protein] + palmitoyl-[acyl-carrier protein]  (intracellular)
   Genes: Zymop_0048

3. Hexadecanoyl-[acyl-carrier protein:malonyl-CoA C-acyltransferase(decarboxylating, oxoacyl- and enoyl-reducing and thioester-hydrolysing), EC 1.3.1.10, 2.3.1.85
   H(+) + trans-Hexadec-2-enoyl-[acp] + NADPH <-> NADP(+) + palmitoyl-[acyl-carrier protein]  (intracellular)
   Genes: Zymop_1424 or Zymop_1463

4. R07763, EC 1.1.1.100
   H(+) + 3-Oxostearoyl-[acp] + NADPH <-> 3-Hydroxyoctadecanoyl-[acp] + NADP(+)  (intracellular)
   Genes: Zymop_0085

5. R07764, EC 4.2.1.134
   H2O + (2E)-Octadecenoyl-[acp] <-> 3-Hydroxyoctadecanoyl-[acp]  (intracellular)
   Genes: Zymop_0151

6. (3R)-3-Hydroxypalmitoyl-[acyl-carrier-protein]:NADP+ oxidoreductase, EC 1.1.1.100, 2.3.1.85, 2.3.1.86
   H(+) + 3-oxopalmitoyl-[acyl-carrier protein] + NADPH <-> (3R)-3-Hydroxypalmitoyl-[acyl-carrier protein] + NADP(+)  (intracellular)
   Genes: Zymop_0085

7. (3R)-3-Hydroxypalmitoyl-[acyl-carrier-protein] hydro-lyase, EC 2.3.1.85, 2.3.1.86, 4.2.1.59, 4.2.1.61
   H2O + trans-Hexadec-2-enoyl-[acp] <-> (3R)-3-Hydroxypalmitoyl-[acyl-carrier protein]  (intracellular)
   Genes: Zymop_0151

8. (3R)-3-Hydroxytetradecanoyl-[acyl-carrier-protein]:NADP+ oxidoreductase, EC 1.1.1.100, 2.3.1.85, 2.3.1.86
   H(+) + 3-Oxotetradecanoyl-[acp] + NADPH <-> (3R)-3-Hydroxytetradecanoyl-[acyl-carrier protein] + NADP(+)  (intracellular)
   Genes: Zymop_0085

9. (3R)-3-Hydroxypalmitoyl-[acyl-carrier-protein] hydro-lyase, EC 2.3.1.85, 2.3.1.86, 4.2.1.59, 4.2.1.61
   H2O + trans-Tetradec-2-enoyl-[acp] <-> (3R)-3-Hydroxytetradecanoyl-[acyl-carrier protein]  (intracellular)
   Genes: Zymop_0151

10. (3R)-3-Hydroxydodecanoyl-[acyl-carrier-protein]:NADP+ oxidoreductase, EC 1.1.1.100, 2.3.1.85, 2.3.1.86
   H(+) + 3-Oxododecanoyl-[acp] + NADPH <-> (R)-3-Hydroxydodecanoyl-[acp] + NADP(+)  (intracellular)
   Genes: Zymop_0085

11. (3R)-3-Hydroxybutanoyl-[acyl-carrier-protein] hydro-lyase, EC 2.3.1.85, 2.3.1.86, 4.2.1.58, 4.2.1.59, 4.2.1.60, 4.2.1.61
   H2O + trans-Dodec-2-enoyl-[acp] <-> (R)-3-Hydroxydodecanoyl-[acp]  (intracellular)
   Genes: Zymop_0151

12. (3R)-3-Hydroxydecanoyl-[acyl-carrier-protein]:NADP+ oxidoreductase, EC 1.1.1.100, 2.3.1.85, 2.3.1.86
   H(+) + 3-Oxodecanoyl-[acp] + NADPH <-> (3R)-3-Hydroxydecanoyl-[acyl-carrier protein] + NADP(+)  (intracellular)
   Genes: Zymop_0085

13. (3R)-3-Hydroxybutanoyl-[acyl-carrier-protein] hydro-lyase, EC 2.3.1.85, 2.3.1.86, 4.2.1.58, 4.2.1.59, 4.2.1.60, 4.2.1.61
   H2O + trans-Dec-2-enoyl-[acp] <-> (3R)-3-Hydroxydecanoyl-[acyl-carrier protein]  (intracellular)
   Genes: Zymop_0151

14. (3R)-3-Hydroxyoctanoyl-[acyl-carrier-protein]:NADP+ oxidoreductase, EC 1.1.1.100, 2.3.1.85, 2.3.1.86
   H(+) + 3-Oxooctanoyl-[acp] + NADPH <-> (3R)-3-Hydroxyoctanoyl-[acyl-carrier protein] + NADP(+)  (intracellular)
   Genes: Zymop_0085

15. (3R)-3-Hydroxybutanoyl-[acyl-carrier-protein] hydro-lyase, EC 2.3.1.85, 2.3.1.86, 4.2.1.58, 4.2.1.59, 4.2.1.61
   H2O + trans-Oct-2-enoyl-[acp] <-> (3R)-3-Hydroxyoctanoyl-[acyl-carrier protein]  (intracellular)
   Genes: Zymop_0151

16. (3R)-3-Hydroxyhexanoyl-[acyl-carrier-protein]:NADP+ oxidoreductase, EC 1.1.1.100, 2.3.1.85, 2.3.1.86
   H(+) + 3-Oxohexanoyl-[acp] + NADPH <-> (R)-3-Hydroxyhexanoyl-[acp] + NADP(+)  (intracellular)
   Genes: Zymop_0085

17. (3R)-3-Hydroxybutanoyl-[acyl-carrier-protein] hydro-lyase, EC 2.3.1.85, 2.3.1.86, 4.2.1.58, 4.2.1.59
   H2O + trans-Hex-2-enoyl-[acp] <-> (R)-3-Hydroxyhexanoyl-[acp]  (intracellular)
   Genes: Zymop_0151

18. (3R)-3-Hydroxybutanoyl-[acyl-carrier protein]:NADP+ oxidoreductase, EC 1.1.1.100, 2.3.1.85, 2.3.1.86
   H(+) + acetoacetyl-[acyl-carrier protein] + NADPH <-> NADP(+) + (3R)-3-Hydroxybutanoyl-[acyl-carrier protein]  (intracellular)
   Genes: Zymop_0085

19. (3R)-3-Hydroxybutanoyl-[acyl-carrier-protein] hydro-lyase, EC 4.2.1.58, 4.2.1.59
   H2O + But-2-enoyl-[acyl-carrier protein] <-> (3R)-3-Hydroxybutanoyl-[acyl-carrier protein]  (intracellular)
   Genes: Zymop_0151

20. Tetradecanoyl-[acyl-carrier protein]:malonyl-CoA C-acyltransferase(decarboxylating, oxoacyl- and enoyl-reducing and thioester-hydrolysing), EC 1.3.1.10, 2.3.1.85
   H(+) + trans-Tetradec-2-enoyl-[acp] + NADPH <-> NADP(+) + myristoyl-[acyl-carrier protein]  (intracellular)
   Genes: Zymop_1424 or Zymop_1463

21. Tetradecanoyl-[acyl-carrier protein]:malonyl-CoA C-acyltransferase(decarboxylating, oxoacyl- and enoyl-reducing), EC 1.3.1.9, 2.3.1.86
   H(+) + NADH(2-) + trans-Tetradec-2-enoyl-[acp] <-> myristoyl-[acyl-carrier protein] + NAD(+)  (intracellular)
   Genes: Zymop_1463 or Zymop_1424

22. Tetradecanoyl-[acyl-carrier protein]:malonyl-[acyl-carrier-protein] C-acyltransferase (decarboxylating), EC 2.3.1.179, 2.3.1.180, 2.3.1.41, 2.3.1.85, 2.3.1.86
   CO(2) + 3-oxopalmitoyl-[acyl-carrier protein] + holo-[acyl-carrier protein] <-> carboxyacetyl-[acyl-carrier protein] + myristoyl-[acyl-carrier protein]  (intracellular)
   Genes: Zymop_0048

23. Acyl-[acyl-carrier-protein]:malonyl-[acyl-carrier-protein] C-acyltransferase (decarboxylating), EC 2.3.1.179, 2.3.1.180, 2.3.1.41, 2.3.1.85, 2.3.1.86
   acetyl-[acyl-carrier protein] + carboxyacetyl-[acyl-carrier protein] <-> acetoacetyl-[acyl-carrier protein] + CO(2) + holo-[acyl-carrier protein]  (intracellular)
   Genes: Zymop_1223 or Zymop_0048

24. acetyl-CoA:[acyl-carrier-protein] S-acetyltransferase, EC 2.3.1.179, 2.3.1.180, 2.3.1.38, 2.3.1.41, 2.3.1.85, 2.3.1.86
   CoA + acetyl-[acyl-carrier protein] <-> acetyl-CoA(4-) + holo-[acyl-carrier protein]  (intracellular)
   Genes: Zymop_1223

25. dodecanoyl-[acyl-carrier-protein]:malonyl-[acyl-carrier-protein] C-acyltransferase (decarboxylating), EC 2.3.1.179, 2.3.1.180, 2.3.1.41, 2.3.1.85, 2.3.1.86
   CO(2) + 3-Oxotetradecanoyl-[acp] + holo-[acyl-carrier protein] <-> carboxyacetyl-[acyl-carrier protein] + a dodecanoyl-[acp]  (intracellular)
   Genes: Zymop_0048

26. Dodecanoyl-[acyl-carrier protein]:malonyl-CoA C-acyltransferase(decarboxylating, oxoacyl- and enoyl-reducing), EC 1.3.1.9, 2.3.1.86
   H(+) + NADH(2-) + trans-Dodec-2-enoyl-[acp] <-> a dodecanoyl-[acp] + NAD(+)  (intracellular)
   Genes: Zymop_1463 or Zymop_1424

27. Dodecanoyl-[acyl-carrier protein]: malonyl-CoA C-acyltransferase(decarboxylating, oxoacyl- and enoyl-reducing and thioester-hydrolysing), EC 1.3.1.10, 2.3.1.85
   H(+) + trans-Dodec-2-enoyl-[acp] + NADPH <-> NADP(+) + a dodecanoyl-[acp]  (intracellular)
   Genes: Zymop_1424 or Zymop_1463

28. Decanoyl-[acyl-carrier protein]:malonyl-CoA C-acyltransferase(decarboxylating, oxoacyl- and enoyl-reducing and thioester-hydrolysing), EC 1.3.1.10, 2.3.1.85
   H(+) + trans-Dec-2-enoyl-[acp] + NADPH <-> decanoyl-[acyl-carrier protein] + NADP(+)  (intracellular)
   Genes: Zymop_1424 or Zymop_1463

29. Decanoyl-[acyl-carrier protein]:malonyl-CoA C-acyltransferase(decarboxylating, oxoacyl- and enoyl-reducing), EC 1.3.1.9, 2.3.1.86
   H(+) + NADH(2-) + trans-Dec-2-enoyl-[acp] <-> decanoyl-[acyl-carrier protein] + NAD(+)  (intracellular)
   Genes: Zymop_1463 or Zymop_1424

30. Decanoyl-[acyl-carrier protein]:malonyl-[acyl-carrier-protein] C-acyltransferase (decarboxylating), EC 2.3.1.179, 2.3.1.180, 2.3.1.41, 2.3.1.85, 2.3.1.86
   CO(2) + 3-Oxododecanoyl-[acp] + holo-[acyl-carrier protein] <-> decanoyl-[acyl-carrier protein] + carboxyacetyl-[acyl-carrier protein]  (intracellular)
   Genes: Zymop_0048

31. Octanoyl-[acyl-carrier protein]:malonyl-[acyl-carrier-protein] C-acyltransferase (decarboxylating), EC 2.3.1.179, 2.3.1.180, 2.3.1.41, 2.3.1.85, 2.3.1.86
   CO(2) + 3-Oxodecanoyl-[acp] + holo-[acyl-carrier protein] <-> carboxyacetyl-[acyl-carrier protein] + octanoyl-[acyl-carrier protein]  (intracellular)
   Genes: Zymop_0048

32. hexanoyl-[acyl-carrier protein]:malonyl-[acyl-carrier-protein] C-acyltransferase (decarboxylating), EC 2.3.1.179, 2.3.1.180, 2.3.1.41, 2.3.1.85, 2.3.1.86
   CO(2) + 3-Oxooctanoyl-[acp] + holo-[acyl-carrier protein] <-> carboxyacetyl-[acyl-carrier protein] + Hexanoyl-[acp]  (intracellular)
   Genes: Zymop_0048

33. Hexanoyl-[acyl-carrier protein]:malonyl-CoA C-acyltransferase(decarboxylating, oxoacyl- and enoyl-reducing), EC 1.3.1.9, 2.3.1.86
   H(+) + NADH(2-) + trans-Hex-2-enoyl-[acp] <-> Hexanoyl-[acp] + NAD(+)  (intracellular)
   Genes: Zymop_1463 or Zymop_1424

34. Hexanoyl-[acyl-carrier protein]:oxoacyl- and enoyl-reducing and thioester-hydrolysing), EC 1.3.1.10, 2.3.1.85
   H(+) + trans-Hex-2-enoyl-[acp] + NADPH <-> Hexanoyl-[acp] + NADP(+)  (intracellular)
   Genes: Zymop_1424 or Zymop_1463

35. Octanoyl-[acyl-carrier protein]:malonyl-CoA C-acyltransferase(decarboxylating, oxoacyl- and enoyl-reducing and thioester-hydrolysing), EC 1.3.1.10, 2.3.1.85
   H(+) + trans-Oct-2-enoyl-[acp] + NADPH <-> NADP(+) + octanoyl-[acyl-carrier protein]  (intracellular)
   Genes: Zymop_1424 or Zymop_1463

36. Butyryl-[acyl-carrier protein]:malonyl-CoA C-acyltransferase(decarboxylating, oxoacyl- and enoyl-reducing and thioester-hydrolysing), EC 1.3.1.10
   H(+) + But-2-enoyl-[acyl-carrier protein] + NADPH <-> Butyryl-[acp] + NADP(+)  (intracellular)
   Genes: Zymop_1424 or Zymop_1463

37. Butyryl-[acyl-carrier protein]:malonyl-CoA C-acyltransferase(decarboxylating, oxoacyl- and enoyl-reducing), EC 1.3.1.9, 2.3.1.86
   H(+) + NADH(2-) + But-2-enoyl-[acyl-carrier protein] <-> Butyryl-[acp] + NAD(+)  (intracellular)
   Genes: Zymop_1463 or Zymop_1424

38. butyryl-[acyl-carrier protein]:malonyl-[acyl-carrier-protein] C-acyltransferase (decarboxylating), EC 2.3.1.179, 2.3.1.180, 2.3.1.41, 2.3.1.85, 2.3.1.86
   CO(2) + 3-Oxohexanoyl-[acp] + holo-[acyl-carrier protein] <-> carboxyacetyl-[acyl-carrier protein] + Butyryl-[acp]  (intracellular)
   Genes: Zymop_0048

39. Malonyl-CoA:[acyl-carrier-protein] S-malonyltransferase, EC 2.3.1.0, 2.3.1.39, 2.3.1.85, 2.3.1.86
   CoA + carboxyacetyl-[acyl-carrier protein] <-> malonyl-CoA(5-) + holo-[acyl-carrier protein]  (intracellular)
   Genes: Zymop_0084

40. Acetyl-CoA:carbon-dioxide ligase (ADP-forming), EC 6.4.1.2
   H(+) + malonyl-CoA(5-) + ADP + phosphate <-> acetyl-CoA(4-) + ATP + bicarbonate  (intracellular)
   Genes: Zymop_0506 or Zymop_0507 or Zymop_0621 or Zymop_0636

41. Octanoyl-[acyl-carrier protein]:malonyl-CoA C-acyltransferase(decarboxylating, oxoacyl- and enoyl-reducing), EC 1.3.1.9, 2.3.1.86
   H(+) + NADH(2-) + trans-Oct-2-enoyl-[acp] <-> NAD(+) + octanoyl-[acyl-carrier protein]  (intracellular)
   Genes: Zymop_1463 or Zymop_1424

42. R07765, EC 1.3.1.93
   H(+) + NADH(2-) + (2E)-Octadecenoyl-[acp] <-> Octadecanoyl-[acyl-carrier protein] + NAD(+)  (intracellular)
   Genes: Zymop_1424 or Zymop_1463

Subsystem: Fatty acid biosynthesis